Purine metabolism in an organism or community that the file does not name
Subsystem of outputA (diCenzo-GC/Tn-Core), a genome-scale metabolic model of an organism or community that the file does not name. It holds 34 reactions and 23 genes.
The model file names no subsystems; reactions are grouped by the subsystem or pathway that their identifiers have in BiGG, VMH, KEGG or MetaCyc, so a group may be only a fragment of its pathway.

1. Deoxyguanosine:orthophosphate ribosyltransferase, EC 2.4.2.1, 2.4.2.4
   H+ + Phosphate + Deoxyguanosine <=> Guanine + deoxyribose-1-phosphate  (cytosol)
   Genes: smc00850

2. guanosine:orthophosphate ribosyltransferase, EC 2.4.2.1, 2.4.2.15
   H+ + Phosphate + Guanosine <=> Guanine + Ribose 1-phosphate  (cytosol)
   Genes: smc00850

3. Xanthosine:orthophosphate ribosyltransferase, EC 2.4.2.-, 2.4.2.1
   H+ + Phosphate + Xanthosine <=> Ribose 1-phosphate + XAN  (cytosol)
   Genes: smc00850

4. Adenosine:orthophosphate ribosyltransferase, EC 2.4.2.1
   H+ + Phosphate + Adenosine <=> Adenine + Ribose 1-phosphate  (cytosol)
   Genes: smc00850

5. AMP phosphoribohydrolase, EC 3.2.2.4
   H2O + AMP <=> Adenine + ribose-5-phosphate  (cytosol)
   Genes: smc02386

6. Deoxyadenosine:orthophosphate ribosyltransferase, EC 2.4.2.1
   H+ + Phosphate + Deoxyadenosine <=> deoxyribose-1-phosphate + Adenine  (cytosol)
   Genes: smc00850

7. Deoxyinosine:orthophosphate ribosyltransferase, EC 2.4.2.1, 2.4.2.4
   H+ + Phosphate + Deoxyinosine <=> deoxyribose-1-phosphate + HYXN  (cytosol)
   Genes: smc00850

8. inosine:orthophosphate ribosyltransferase, EC 2.4.2.1, 2.4.2.15
   H+ + Phosphate + Inosine <=> Ribose 1-phosphate + HYXN  (cytosol)
   Genes: smc00850

9. ATP:sulfate adenylyltransferase, EC 2.7.7.4
   H+ + ATP + Sulfate <=> PPi + APS  (cytosol)
   Genes: (smc00091) or (smb21224)

10. ATP:adenylylsulfate 3'-phosphotransferase, EC 2.7.1.25
   ATP + APS <=> ADP + 3-phosphoadenylylsulfate  (cytosol)
   Genes: smb21224

11. IMP 1,2-hydrolase (decyclizing), EC 2.1.2.3, 3.5.4.10
   H2O + IMP <=> FAICAR  (cytosol)
   Genes: smc04088 and smc04088

12. 10-Formyltetrahydrofolate:5'-phosphoribosyl-5-amino-4-, EC 2.1.2.3
   10-Formyltetrahydrofolate + AICAR <=> Tetrahydrofolate + FAICAR  (cytosol)
   Genes: smc04088 and smc04088

13. 10-Formyltetrahydrofolate:5'-phosphoribosylglycinamide, EC 2.1.2.2
   10-Formyltetrahydrofolate + GAR <=> H+ + Tetrahydrofolate + N-Formyl-GAR  (cytosol)
   Genes: smc00614

14. 5'-Phosphoribosylformylglycinamide:L-glutamine amido-ligase, EC 6.3.5.3
   ATP + H2O + L-Glutamine + N-Formyl-GAR => H+ + ADP + Phosphate + L-Glutamate + 5'-Phosphoribosylformylglycinamidine  (cytosol)
   Genes: smc00494 and smc00488 and smc00493

15. 2-(Formamido)-N1-(5-phosphoribosyl)acetamidine cyclo-ligase, EC 6.3.3.1
   ATP + 5'-Phosphoribosylformylglycinamidine <=> H+ + ADP + Phosphate + AIR  (cytosol)
   Genes: smc00615

16. ATP:AMP phosphotransferase, EC 2.7.4.11, 2.7.4.3
   ATP + dAMP <=> ADP + dADP  (cytosol)
   Genes: smc01288

17. ATP:nucleoside-diphosphate phosphatransferase, EC 2.7.4.6
   ATP + dADP <=> ADP + dATP  (cytosol)
   Genes: smc00595

18. 1-(5-Phosphoribosyl)-5-amino-4-carboxyimidazole:L-aspartate ligase, EC 6.3.2.6
   ATP + 5'-Phosphoribosyl-4-carboxy-5-aminoimidazole + L-Aspartate => 2 H+ + ADP + Phosphate + SAICAR  (cytosol)
   Genes: smc00495

19. 1-(5'-Phosphoribosyl)-5-amino-4-(N-succinocarboxamide)-imidazole, EC 4.3.2.2
   SAICAR <=> Fumarate + AICAR  (cytosol)
   Genes: smc00508

20. N6-(1,2-Dicarboxyethyl)AMP AMP-lyase, EC 4.3.2.2
   Adenylosuccinate <=> Fumarate + AMP  (cytosol)
   Genes: smc00508

21. ATP:nucleoside-diphosphate phosphatransferase, EC 2.7.4.6
   ATP + IDP <=> ADP + ITP  (cytosol)
   Genes: smc00595

22. 5-Phosphoribosylamine:pyrophosphate phosphoribosyltransferase, EC 2.4.2.14
   H2O + L-Glutamine + PRPP => PPi + L-Glutamate + 5-Phosphoribosylamine  (cytosol)
   Genes: smc00554

23. 5-Phospho-D-ribosylamine:glycine ligase (ADP-forming), EC 6.3.4.13
   Glycine + ATP + 5-Phosphoribosylamine => H+ + ADP + Phosphate + GAR  (cytosol)
   Genes: smc00993

24. IMP:NAD+ oxidoreductase, EC 1.1.1.205
   H2O + NAD + IMP <=> H+ + NADH + XMP  (cytosol)
   Genes: smc00815

25. Xanthosine-5'-phosphate:L-glutamine amido-ligase (AMP-forming), EC 6.3.5.2
   ATP + H2O + L-Glutamine + XMP => H+ + PPi + L-Glutamate + AMP + GMP  (cytosol)
   Genes: smc00394

26. ATP:(d)GMP phosphotransferase, EC 2.7.4.8
   ATP + GMP <=> ADP + GDP  (cytosol)
   Genes: smc00577

27. ATP:AMP phosphotransferase, EC 2.7.4.3
   ATP + AMP <=> 2 ADP  (cytosol)
   Genes: smc01288

28. 1-(5-Phospho-D-ribosyl)-5-amino-4-imidazolecarboxylate carboxy-lyase, EC 4.1.1.21
   H+ + 5'-Phosphoribosyl-4-carboxy-5-aminoimidazole => CO2 + AIR  (cytosol)
   Genes: smc04002 or smc04001

29. IMP:L-aspartate ligase (GDP-forming), EC 6.3.4.4
   L-Aspartate + GTP + IMP => 2 H+ + Phosphate + GDP + Adenylosuccinate  (cytosol)
   Genes: smc00643

30. ATP:(d)GMP phosphotransferase, EC 2.7.4.12, 2.7.4.8
   ATP + dGMP <=> ADP + dGDP  (cytosol)
   Genes: smc00577

31. ATP:nucleoside-diphosphate phosphatransferase, EC 2.7.4.6
   ATP + dGDP <=> ADP + dGTP  (cytosol)
   Genes: smc00595

32. ATP:nucleoside-diphosphate phosphatransferase, EC 2.7.4.6
   ATP + GDP <=> ADP + GTP  (cytosol)
   Genes: smc00595

33. Ribonucleotide reductase: ADP, EC 1.17.4.1
   ADP + trdrd => H2O + trdox + dADP  (cytosol)
   Genes: smc01237

34. Ribonucleotide reductase: GDP, EC 1.17.4.1
   trdrd + GDP => H2O + trdox + dGDP  (cytosol)
   Genes: smc01237